Organism: Mus musculus
Category: Metabolic

Description
A triglyceride (TG, triacylglycerol, TAG, or triacylglyceride) is an ester derived from glycerol and three fatty acids. Triglycerides are the main constituents of body fat in humans and other animals, as well as vegetable fat. They are also present in the blood to enable the bidirectional transference of adipose fat and blood glucose from the liver, and are a major component of human skin oils (Wikipedia). De novo biosynthesis of triglycerides is also known as the phosphatidic acid pathway, and it is mainly associated with the liver and adipose tissue. All membrane-localized enzymes are coloured dark green in the image. First, dihydroxyacetone phosphate (or glycerone phosphate) from glycolysis is used by the cytosolic enzyme glycerol-3-phosphate dehydrogenase [NAD(+)] to synthesize sn-glycerol 3-phosphate. Second, the mitochondrial outer membrane enzyme glycerol-3-phosphate acyltransferase esterifies an acyl-group to the sn-1 position of sn-glycerol 3-phosphate to form 1-acyl-sn-glycerol 3-phosphate (lysophosphatidic acid or LPA). The next three steps are localized to the endoplasmic reticulum membrane. The enzyme 1-acyl-sn-glycerol-3-phosphate acyltransferase converts LPA into phosphatidic acid (1,2-diacyl-sn-glycerol 3-phosphate) by esterifying an acyl-group to the sn-2 position of the glycerol backbone. Next, magnesium-dependent phosphatidate phosphatase catalyzes the conversion of phosphatidic acid into diacylglycerol. Last, the enzyme diacylglycerol O-acyltransferase synthesizes triacylglycerol from diacylglycerol and a fatty acyl-CoA.

Proteins
Diacylglycerol O-acyltransferase 1 (Dgat1, Q9Z2A7); Glycerol-3-phosphate acyltransferase 1, mitochondrial (Gpam, Q61586); Phosphatidate phosphatase LPIN1 (Lpin1, Q91ZP3); 1-acyl-sn-glycerol-3-phosphate acyltransferase beta (Agpat2, Q8K3K7); Glycerol-3-phosphate dehydrogenase [NAD(+)], cytoplasmic (Gpd1, P13707)

Metabolites
Coenzyme A; DG(i-20:0/18:0/0:0); Dihydroxyacetone phosphate; Glycerol 3-phosphate; Hydrogen Ion; Isoeicosanoyl-CoA; Isononadecanoyl-CoA; LPA(i-20:0/0:0); NAD; NADH; PA(i-20:0/18:0); Phosphate; Stearoyl-CoA; TG(i-20:0/18:0/i-19:0); Water

Reactions and transport
1. NADH + Dihydroxyacetone phosphate + Hydrogen Ion => NAD + Glycerol 3-phosphate; catalyst: Glycerol-3-phosphate dehydrogenase [NAD(+)], cytoplasmic (Gpd1)
2. Isoeicosanoyl-CoA + Glycerol 3-phosphate => Coenzyme A + LPA(i-20:0/0:0); catalyst: Glycerol-3-phosphate acyltransferase 1, mitochondrial (Gpam)
3. Transport: LPA(i-20:0/0:0) [Mitochondrial Outer Membrane] => LPA(i-20:0/0:0) [Endoplasmic Reticulum Membrane]
4. LPA(i-20:0/0:0) + Stearoyl-CoA => Coenzyme A + PA(i-20:0/18:0); catalyst: 1-acyl-sn-glycerol-3-phosphate acyltransferase beta (Agpat2)
5. PA(i-20:0/18:0) + Water => DG(i-20:0/18:0/0:0) + Phosphate; catalyst: Phosphatidate phosphatase LPIN1 (Lpin1)
6. DG(i-20:0/18:0/0:0) + Isononadecanoyl-CoA => Coenzyme A + TG(i-20:0/18:0/i-19:0); catalyst: Diacylglycerol O-acyltransferase 1 (Dgat1)

Linked pathways
Glycolysis via Dihydroxyacetone phosphate

Pathway: De Novo Triacylglycerol Biosynthesis TG(i-20:0/18:0/i-19:0) (SMP0103826, PW104866)